Fatty acid biosynthesis in Desulfosporosinus youngiae
Subsystem of 339862.0 (lanl/friendlyNets), a genome-scale metabolic model of Desulfosporosinus youngiae. It holds 28 reactions and 21 genes.
The model file names no subsystems; reactions are grouped by the subsystem or pathway that their identifiers have in BiGG, VMH, KEGG or MetaCyc, so a group may be only a fragment of its pathway.

reaction | equation | compartment | EC | gene rule | PMID
(3R)-3-Hydroxybutanoyl-[acyl-carrier-protein] hydro-lyase | (R)-3-Hydroxyoctanoyl-[acyl-carrier protein] <-> (2E)-Octenoyl-[acp] + H2O | cytosol | 2.3.1.85, 2.3.1.86, 4.2.1.58 | EHQ92248.1 | -
(3R)-3-Hydroxybutanoyl-[acyl-carrier-protein] hydro-lyase | (R)-3-Hydroxybutanoyl-[acyl-carrier protein] <-> But-2-enoyl-[acyl-carrier protein] + H2O | cytosol | 4.2.1.58 | EHQ92248.1 | -
(3R)-3-Hydroxypalmitoyl-[acyl-carrier-protein] hydro-lyase | HMA <-> (2E)-Tetradecenoyl-[acp] + H2O | cytosol | 2.3.1.85, 2.3.1.86, 4.2.1.59 | EHQ92248.1 | -
(3R)-3-Hydroxypalmitoyl-[acyl-carrier-protein]:NADP+ oxidoreductase | R-3-hydroxypalmitoyl-acyl-carrierprotein- + NADP <-> 3-oxohexadecanoyl-acp + NADPH | cytosol | 1.1.1.100, 2.3.1.85, 2.3.1.86 | EHQ91431.1 | -
Dodecanoyl-[acyl-carrier-protein] hydrolase | H2O + Dodecanoyl-ACP -> ddca + H+ + ACP | cytosol | 3.1.2.14, 3.1.2.21 | EHQ87820.1 | -
Malonyl-CoA:[acyl-carrier-protein] S-malonyltransferase | H+ + Malonyl-CoA + ACP <-> CoA + Malonyl-acyl-carrierprotein- | cytosol | 2.3.1.39, 2.3.1.85, 2.3.1.86 | EHQ91432.1 or EHQ91430.1 or EHQ91829.1 or EHQ89269.1 or EHQ89568.1 | -
butyryl-[acyl-carrier protein]:malonyl-[acyl-carrier-protein] C-acyltransferase (decarboxylating) | Butyryl-ACP + Malonyl-acyl-carrierprotein- -> 3-Oxohexanoyl-[acp] + CO2 + ACP | cytosol | 2.3.1.179, 2.3.1.180, 2.3.1.41 | EHQ89273.1 or EHQ91428.1 | -
(3R)-3-Hydroxyhexanoyl-[acyl-carrier-protein]:NADP+ oxidoreductase | D-3-Hydroxyhexanoyl-[acp] + NADP <-> NADPH + 3-Oxohexanoyl-[acp] | cytosol | 1.1.1.100, 2.3.1.85, 2.3.1.86 | EHQ91431.1 | -
acetyl-CoA:[acyl-carrier-protein] S-acetyltransferase | Acetyl-CoA + ACP <-> CoA + Acetyl-ACP | cytosol | 2.3.1.179, 2.3.1.180, 2.3.1.38 | EHQ91430.1 or EHQ91829.1 or EHQ89269.1 or EHQ89568.1 | -
Acyl-[acyl-carrier-protein]:malonyl-[acyl-carrier-protein] C-acyltransferase (decarboxylating) | Acetyl-ACP + Malonyl-acyl-carrierprotein- -> CO2 + Acetoacetyl-ACP + ACP | cytosol | 2.3.1.179, 2.3.1.180, 2.3.1.41 | EHQ89273.1 or EHQ91428.1 | -
(3R)-3-Hydroxybutanoyl-[acyl-carrier protein]:NADP+ oxidoreductase | NADP + (R)-3-Hydroxybutanoyl-[acyl-carrier protein] <-> NADPH + Acetoacetyl-ACP | cytosol | 1.1.1.100, 2.3.1.85, 2.3.1.86 | EHQ91431.1 | -
hexanoyl-[acyl-carrier protein]:malonyl-[acyl-carrier-protein] C-acyltransferase (decarboxylating) | Hexanoyl-ACP + H+ + Malonyl-acyl-carrierprotein- -> 3-oxooctanoyl-acp + CO2 + ACP | cytosol | 2.3.1.179, 2.3.1.180, 2.3.1.41 | EHQ89273.1 or EHQ91428.1 | -
(3R)-3-Hydroxyoctanoyl-[acyl-carrier-protein]:NADP+ oxidoreductase | NADP + (R)-3-Hydroxyoctanoyl-[acyl-carrier protein] <-> NADPH + H+ + 3-oxooctanoyl-acp | cytosol | 1.1.1.100, 2.3.1.85, 2.3.1.86 | EHQ91431.1 | -
FabH | Acetyl-CoA + Malonyl-acyl-carrierprotein- -> Acetoacetyl-ACP + CoA + CO2 | cytosol | 2.3.1.180 | EHQ88975.1 or EHQ91434.1 | -
Decanoyl-[acyl-carrier protein]:malonyl-[acyl-carrier-protein] C-acyltransferase (decarboxylating) | Decanoyl-ACP + Malonyl-acyl-carrierprotein- -> 3-oxododecanoyl-acp + CO2 + ACP | cytosol | 2.3.1.179, 2.3.1.180, 2.3.1.41 | EHQ89273.1 or EHQ91428.1 | -
(3R)-3-Hydroxydodecanoyl-[acyl-carrier-protein]:NADP+ oxidoreductase | D-3-Hydroxydodecanoyl-[acp] + NADP <-> NADPH + 3-oxododecanoyl-acp | cytosol | 1.1.1.100, 2.3.1.85, 2.3.1.86 | EHQ91431.1 | -
dodecanoyl-[acyl-carrier-protein]:malonyl-[acyl-carrier-protein] C-acyltransferase (decarboxylating) | Dodecanoyl-ACP + Malonyl-acyl-carrierprotein- -> 3-oxotetradecanoyl-acp + CO2 + ACP | cytosol | 2.3.1.179, 2.3.1.180, 2.3.1.41 | EHQ89273.1 or EHQ91428.1 | -
(3R)-3-Hydroxytetradecanoyl-[acyl-carrier-protein]:NADP+ oxidoreductase | NADP + HMA <-> NADPH + 3-oxotetradecanoyl-acp | cytosol | 1.1.1.100, 2.3.1.85, 2.3.1.86 | EHQ91431.1 | -
Tetradecanoyl-[acyl-carrier protein]:malonyl-[acyl-carrier-protein] C-acyltransferase (decarboxylating) | Myristoyl-ACP + Malonyl-acyl-carrierprotein- -> CO2 + 3-oxohexadecanoyl-acp + ACP | cytosol | 2.3.1.179, 2.3.1.180, 2.3.1.41 | EHQ89273.1 or EHQ91428.1 | -
Octanoyl-[acyl-carrier protein]:malonyl-[acyl-carrier-protein] C-acyltransferase (decarboxylating) | Octanoyl-ACP + Malonyl-acyl-carrierprotein- -> CO2 + 3-oxodecanoyl-acp + ACP | cytosol | 2.3.1.179, 2.3.1.180, 2.3.1.41 | EHQ89273.1 or EHQ91428.1 | -
(3R)-3-Hydroxydecanoyl-[acyl-carrier-protein]:NADP+ oxidoreductase | (R)-3-Hydroxydecanoyl-[acyl-carrier protein] + NADP <-> 3-oxodecanoyl-acp + NADPH + H+ | cytosol | 1.1.1.100, 2.3.1.85, 2.3.1.86 | EHQ91431.1 | -
Oleoyl-[acyl-carrier-protein] hydrolase | hexadecanoyl-acp + H2O -> Palmitate + ACP | cytosol | 2.3.1.85, 3.1.2.14 | EHQ87820.1 | -
Palmitate:CoA ligase (AMP-forming) | ATP + CoA + Palmitate -> Palmitoyl-CoA + PPi + AMP + H+ | cytosol | 6.2.1.3 | EHQ91198.1 or EHQ88978.1 or EHQ89915.1 or EHQ91827.1 or EHQ87396.1 | -
fatty-acyl-ACP hydrolase | Octanoyl-ACP + H2O -> octanoate + H+ + ACP | cytosol | 3.1.2.-, 3.1.2.14 | EHQ87820.1 | -
(3R)-3-Hydroxybutanoyl-[acyl-carrier-protein] hydro-lyase | D-3-Hydroxyhexanoyl-[acp] <-> (2E)-Hexenoyl-[acp] + H2O | cytosol | 2.3.1.85, 2.3.1.86, 4.2.1.58 | EHQ92248.1 | -
(3R)-3-Hydroxybutanoyl-[acyl-carrier-protein] hydro-lyase | D-3-Hydroxydodecanoyl-[acp] <-> (2E)-Dodecenoyl-[acp] + H2O | cytosol | 2.3.1.85, 2.3.1.86, 4.2.1.58 | EHQ92248.1 | -
Acetyl-CoA:carbon-dioxide ligase (ADP-forming) | ATP + Acetyl-CoA + H2CO3 -> ADP + Phosphate + H+ + Malonyl-CoA | cytosol | 6.4.1.2 | EHQ90385.1 or EHQ88216.1 or EHQ88215.1 or EHQ90384.1 or EHQ88216.1 | -
fatty-acyl-ACP hydrolase | H2O + Decanoyl-ACP -> Decanoate + H+ + ACP | cytosol | 3.1.2.-, 3.1.2.14 | EHQ87820.1 | -